FNEF8-bin_29_2_model_KBase_model (celawson87/reverseEcology): beta-Alanine metabolism
Organism: an organism or community that the file does not name
7 reactions and 17 genes.
The model file names no subsystems; reactions are grouped by the subsystem or pathway that their identifiers have in BiGG, VMH, KEGG or MetaCyc, so a group may be only a fragment of its pathway.

- NAD + CoA + 3-Oxopropanoate <=> NADH + CO2 + Acetyl-CoA in the cytosol_0. 3 Oxopropanoate NAD oxidoreductase decarboxylating CoA acetylating (EC 1.2.1.18, 1.2.1.27), encoded by FNEF8-bin_29_2.genome.CDS.3522.
- L-Alanine + 3-Oxopropanoate <=> Pyruvate + beta-Alanine in the cytosol_0. L-Alanine:3-oxopropanoate aminotransferase (EC 2.6.1.18), encoded by FNEF8-bin_29_2.genome.CDS.4468.
- NADH + 2 H+ + beta-Alanine <=> H2O + NAD + 3-Aminopropanal in the cytosol_0. 3 aminopropanal NAD oxidoreductase (EC 1.2.1.-, 1.2.1.19, 1.2.1.3), encoded by FNEF8-bin_29_2.genome.CDS.3452 or FNEF8-bin_29_2.genome.CDS.4106 or FNEF8-bin_29_2.genome.CDS.4113 or FNEF8-bin_29_2.genome.CDS.4422 or FNEF8-bin_29_2.genome.CDS.4118 or FNEF8-bin_29_2.genome.CDS.4423 or FNEF8-bin_29_2.genome.CDS.4148 or FNEF8-bin_29_2.genome.CDS.4380.
- ATP + beta-Alanine + Pantoate => PPi + AMP + 2 H+ + PAN in the cytosol_0. Pantoate beta alanine ligase AMP forming (EC 6.3.2.1), encoded by FNEF8-bin_29_2.genome.CDS.2860.
- 3-Hydroxypropanoyl-CoA <=> H2O + Acrylyl-CoA in the cytosol_0. 3-Hydroxypropionyl-CoA hydro-lyase (EC 4.2.1.116, 4.2.1.17), encoded by FNEF8-bin_29_2.genome.CDS.4257 or FNEF8-bin_29_2.genome.CDS.4507 or FNEF8-bin_29_2.genome.CDS.4080.
- beta-Alanyl-CoA <=> NH3 + Acrylyl-CoA in the cytosol_0. beta alanyl CoA ammonia lyase acryloyl CoA forming (EC 4.3.1.6), encoded by FNEF8-bin_29_2.genome.CDS.3632.
- L-Aspartate + H+ => CO2 + beta-Alanine in the cytosol_0. L aspartate 1 carboxy lyase beta alanine forming (EC 4.1.1.11, 4.1.1.15), encoded by ((FNEF8-bin_29_2.genome.CDS.3450)) or ((FNEF8-bin_29_2.genome.CDS.4353)).

Genes: FNEF8-bin_29_2.genome.CDS.3522, FNEF8-bin_29_2.genome.CDS.4468, FNEF8-bin_29_2.genome.CDS.4257, FNEF8-bin_29_2.genome.CDS.4507, FNEF8-bin_29_2.genome.CDS.4080, FNEF8-bin_29_2.genome.CDS.3632, FNEF8-bin_29_2.genome.CDS.3450, FNEF8-bin_29_2.genome.CDS.4353, FNEF8-bin_29_2.genome.CDS.3452, FNEF8-bin_29_2.genome.CDS.4106, FNEF8-bin_29_2.genome.CDS.4113, FNEF8-bin_29_2.genome.CDS.4422, FNEF8-bin_29_2.genome.CDS.4118, FNEF8-bin_29_2.genome.CDS.4423, FNEF8-bin_29_2.genome.CDS.4148, FNEF8-bin_29_2.genome.CDS.4380, FNEF8-bin_29_2.genome.CDS.2860